A KEGG organism pathway
Organism: Campylobacter jejuni subsp. doylei 269.97 (Prokaryotes > Bacteria > Campylobacterota > Campylobacter)
The steps and any description are KEGG's general ones. This genome's genes are matched to them by orthology.

Reactions:
- L-Leucine <=> 4-Methyl-2-oxopentanoate. L-Leucine + 2-Oxoglutarate <=> 4-Methyl-2-oxopentanoate + L-Glutamate (R01090, EC 2.6.1.42). Catalysed by branched-chain amino acid aminotransferase: ilvE (JJD26997_1707).
- L-Valine <=> 3-Methyl-2-oxobutanoic acid. L-Valine + 2-Oxoglutarate <=> 3-Methyl-2-oxobutanoic acid + L-Glutamate (R01214, EC 2.6.1.42). Catalysed by branched-chain amino acid aminotransferase: ilvE.
- L-Isoleucine <=> (S)-3-Methyl-2-oxopentanoic acid. L-Isoleucine + 2-Oxoglutarate <=> (S)-3-Methyl-2-oxopentanoic acid + L-Glutamate (R02199, EC 2.6.1.42). Catalysed by branched-chain amino acid aminotransferase: ilvE.

This pathway is Valine, leucine and isoleucine degradation - Campylobacter jejuni subsp. doylei 269.97.
KEGG pathway cjd00280
Class: Metabolism > Amino acid metabolism
